2-Oxocarboxylic acid metabolism - Agrobacterium salinitolerans
KEGG pathway asal01210
Organism: Agrobacterium salinitolerans (Prokaryotes > Bacteria > Alphaproteobacteria > Agrobacterium)
Projected from a reference pathway through KEGG orthologs, so not all of it need apply to this organism.
Only part of this genome's gene assignments is listed here.
Class: Pathway map

Valine/isoleucine biosynthesis, pyruvate => valine / 2-oxobutanoate => isoleucine (module M00019, complete in this genome):
1) Pyruvate => (S)-2-Acetolactate. (S)-2-Acetolactate + CO2 <=> 2 Pyruvate (R00226, EC 2.2.1.6). Catalysed by acetolactate synthase I/II/III large subunit: CFBP5507_08985; acetolactate synthase I/III small subunit: ilvN (CFBP5507_08980).
2) (S)-2-Acetolactate <=> 3-Hydroxy-3-methyl-2-oxobutanoic acid (R05071, EC 1.1.1.86). Catalysed by ketol-acid reductoisomerase: ilvC (CFBP5507_08885).
3) 3-Hydroxy-3-methyl-2-oxobutanoic acid => (R)-2,3-Dihydroxy-3-methylbutanoate. (R)-2,3-Dihydroxy-3-methylbutanoate + NADP+ <=> 3-Hydroxy-3-methyl-2-oxobutanoic acid + NADPH + H+ (R04440, EC 1.1.1.86). Catalysed by ketol-acid reductoisomerase: ilvC.
* Alternative to steps 2-3: (S)-2-Acetolactate => (R)-2,3-Dihydroxy-3-methylbutanoate. (R)-2,3-Dihydroxy-3-methylbutanoate + NADP+ <=> (S)-2-Acetolactate + NADPH + H+ (R04439, EC 1.1.1.86). Catalysed by ketol-acid reductoisomerase: ilvC.
4) (R)-2,3-Dihydroxy-3-methylbutanoate => 3-Methyl-2-oxobutanoic acid. (R)-2,3-Dihydroxy-3-methylbutanoate <=> 3-Methyl-2-oxobutanoic acid + H2O (R04441, EC 4.2.1.9). Catalysed by dihydroxy-acid dehydratase: ilvD (CFBP5507_08480).
5) 3-Methyl-2-oxobutanoic acid <=> L-Valine. Reaction R01214.
6) New starting compound: 2-Oxobutanoate => (S)-2-Aceto-2-hydroxybutanoate. Pyruvate + 2-Oxobutanoate <=> (S)-2-Aceto-2-hydroxybutanoate + CO2 (R08648, EC 2.2.1.6). Catalysed by acetolactate synthase I/II/III large subunit: CFBP5507_08985; acetolactate synthase I/III small subunit: ilvN.
7) (S)-2-Aceto-2-hydroxybutanoate <=> (R)-3-Hydroxy-3-methyl-2-oxopentanoate (R05069, EC 1.1.1.86). Catalysed by ketol-acid reductoisomerase: ilvC.
8) (R)-3-Hydroxy-3-methyl-2-oxopentanoate => (R)-2,3-Dihydroxy-3-methylpentanoate. (R)-2,3-Dihydroxy-3-methylpentanoate + NADP+ <=> (R)-3-Hydroxy-3-methyl-2-oxopentanoate + NADPH + H+ (R05068, EC 1.1.1.86). Catalysed by ketol-acid reductoisomerase: ilvC.
9) (R)-2,3-Dihydroxy-3-methylpentanoate => (S)-3-Methyl-2-oxopentanoic acid. (R)-2,3-Dihydroxy-3-methylpentanoate <=> (S)-3-Methyl-2-oxopentanoic acid + H2O (R05070, EC 4.2.1.9). Catalysed by dihydroxy-acid dehydratase: ilvD.
10) (S)-3-Methyl-2-oxopentanoic acid <=> L-Isoleucine. Reaction R02199.

Citrate cycle, first carbon oxidation, oxaloacetate => 2-oxoglutarate (module M00010, complete in this genome):
1) Oxaloacetate + Acetyl-CoA => Citrate. Citrate + CoA <=> Acetyl-CoA + H2O + Oxaloacetate (R00351, EC 2.3.3.1). Catalysed by citrate synthase: gltA (CFBP5507_05370), CFBP5507_23615, CFBP5507_23620.
2) Citrate => Isocitrate. Citrate <=> cis-Aconitate + H2O (R01325, EC 4.2.1.3). Catalysed by aconitate hydratase: acnA (CFBP5507_12220); aconitate hydratase 2 / 2-methylisocitrate dehydratase: CFBP5507_15350. Then: Isocitrate <=> cis-Aconitate + H2O (R01900, EC 4.2.1.3). Catalysed by aconitate hydratase: acnA; aconitate hydratase 2 / 2-methylisocitrate dehydratase: CFBP5507_15350. Alternatively: Citrate <=> Isocitrate (R01324, EC 4.2.1.3). Catalysed by aconitate hydratase: acnA; aconitate hydratase 2 / 2-methylisocitrate dehydratase: CFBP5507_15350.
3) Isocitrate => 2-Oxoglutarate. Isocitrate + NADP+ <=> Oxalosuccinate + NADPH + H+ (R01899, EC 1.1.1.42). Catalysed by isocitrate dehydrogenase: CFBP5507_08260. Then: Oxalosuccinate <=> 2-Oxoglutarate + CO2 (R00268, EC 1.1.1.42). Catalysed by isocitrate dehydrogenase: CFBP5507_08260. Alternatively: Isocitrate + NADP+ <=> 2-Oxoglutarate + CO2 + NADPH + H+ (R00267, EC 1.1.1.42). Catalysed by isocitrate dehydrogenase: CFBP5507_08260.

Ornithine biosynthesis, glutamate => ornithine (module M00028, complete in this genome):
1) L-Glutamate => N-Acetyl-L-glutamate. Acetyl-CoA + L-Glutamate <=> CoA + N-Acetyl-L-glutamate (R00259, EC 2.3.1.1). Catalysed by glutamate N-acetyltransferase / amino-acid N-acetyltransferase: argJ (CFBP5507_21375).
2) N-Acetyl-L-glutamate => N-Acetyl-L-glutamate 5-phosphate. ATP + N-Acetyl-L-glutamate <=> ADP + N-Acetyl-L-glutamate 5-phosphate (R02649, EC 2.7.2.8). Catalysed by acetylglutamate kinase: argB (CFBP5507_00280).
3) N-Acetyl-L-glutamate 5-phosphate => N-Acetyl-L-glutamate 5-semialdehyde. N-Acetyl-L-glutamate 5-semialdehyde + Orthophosphate + NADP+ <=> N-Acetyl-L-glutamate 5-phosphate + NADPH + H+ (R03443, EC 1.2.1.38). Catalysed by N-acetyl-gamma-glutamyl-phosphate reductase: argC (CFBP5507_04645).
4) N-Acetyl-L-glutamate 5-semialdehyde => N-Acetylornithine. N-Acetylornithine + 2-Oxoglutarate <=> N-Acetyl-L-glutamate 5-semialdehyde + L-Glutamate (R02283, EC 2.6.1.11). Catalysed by acetylornithine/N-succinyldiaminopimelate aminotransferase: CFBP5507_00545.
5) N-Acetylornithine => L-Ornithine. N-Acetylornithine + H2O <=> Acetate + L-Ornithine (R00669, EC 3.5.1.16). Catalysed by acetylornithine deacetylase: argE (CFBP5507_21775). Alternatively: N-Acetylornithine + L-Glutamate <=> L-Ornithine + N-Acetyl-L-glutamate (R02282, EC 2.3.1.35). Catalysed by glutamate N-acetyltransferase / amino-acid N-acetyltransferase: argJ.

Leucine biosynthesis, 2-oxoisovalerate => 2-oxoisocaproate (module M00432, complete in this genome):
1) 3-Methyl-2-oxobutanoic acid + Acetyl-CoA => alpha-Isopropylmalate. alpha-Isopropylmalate + CoA <=> Acetyl-CoA + 3-Methyl-2-oxobutanoic acid + H2O (R01213, EC 2.3.3.13). Catalysed by 2-isopropylmalate synthase: leuA (CFBP5507_10050).
2) alpha-Isopropylmalate => (2R,3S)-3-Isopropylmalate. alpha-Isopropylmalate <=> 2-Isopropylmaleate + H2O (R03968, EC 4.2.1.33). Catalysed by 3-isopropylmalate/(R)-2-methylmalate dehydratase large subunit: leuC (CFBP5507_12345); 3-isopropylmalate/(R)-2-methylmalate dehydratase small subunit: leuD (CFBP5507_12750). Then: (2R,3S)-3-Isopropylmalate <=> 2-Isopropylmaleate + H2O (R04001, EC 4.2.1.33). Catalysed by 3-isopropylmalate/(R)-2-methylmalate dehydratase large subunit: leuC; 3-isopropylmalate/(R)-2-methylmalate dehydratase small subunit: leuD.
3) (2R,3S)-3-Isopropylmalate => 4-Methyl-2-oxopentanoate. (2R,3S)-3-Isopropylmalate + NAD+ <=> (2S)-2-Isopropyl-3-oxosuccinate + NADH + H+ (R04426, EC 1.1.1.85). Catalysed by 3-isopropylmalate dehydrogenase: leuB (CFBP5507_12755). Then: 4-Methyl-2-oxopentanoate + CO2 <=> (2S)-2-Isopropyl-3-oxosuccinate (R01652). Non-enzymatic.

Isoleucine biosynthesis, pyruvate => 2-oxobutanoate (module M00535, partly present):
1) Pyruvate => (R)-2-Methylmalate. Reaction R07399.
2) (R)-2-Methylmalate => 2-Methylmaleate. (R)-2-Methylmalate <=> 2-Methylmaleate + H2O (R03896, EC 4.2.1.35). Catalysed by 3-isopropylmalate/(R)-2-methylmalate dehydratase large subunit: leuC; 3-isopropylmalate/(R)-2-methylmalate dehydratase small subunit: leuD.
3) 2-Methylmaleate => D-erythro-3-Methylmalate. 2-Methylmaleate + H2O <=> D-erythro-3-Methylmalate (R03898, EC 4.2.1.35). Catalysed by 3-isopropylmalate/(R)-2-methylmalate dehydratase large subunit: leuC; 3-isopropylmalate/(R)-2-methylmalate dehydratase small subunit: leuD.
4) D-erythro-3-Methylmalate => 2-Oxobutanoate. 2-Oxobutanoate + CO2 + NADH + H+ <=> D-erythro-3-Methylmalate + NAD+ (R00994, EC 1.1.1.85). Catalysed by 3-isopropylmalate dehydrogenase: leuB.

Further reactions:
* Links 2-Oxoglutarate + L-Phenylalanine and L-Glutamate + Phenylpyruvate. L-Phenylalanine + 2-Oxoglutarate <=> Phenylpyruvate + L-Glutamate (R00694, EC 2.6.1.1). Catalysed by aspartate aminotransferase: CFBP5507_09725.
* Links 2-Oxoglutarate + L-Tyrosine and L-Glutamate + 3-(4-Hydroxyphenyl)pyruvate. L-Tyrosine + 2-Oxoglutarate <=> 3-(4-Hydroxyphenyl)pyruvate + L-Glutamate (R00734, EC 2.6.1.1). Catalysed by aspartate aminotransferase: CFBP5507_09725.
* 2-Oxoglutarate => Succinyl-CoA. 2-Oxoglutarate + CoA + NAD+ <=> Succinyl-CoA + CO2 + NADH + H+ (R08549, EC 1.2.1.105). Catalysed by 2-oxoglutarate dehydrogenase E1 component: CFBP5507_11945; dihydrolipoyl dehydrogenase: lpdA (CFBP5507_05495), lpdA (CFBP5507_11925); 2-oxoglutarate dehydrogenase E2 component (dihydrolipoamide succinyltransferase): odhB (CFBP5507_11940).
* 2-Oxoadipate => Glutaryl-CoA. 2-Oxoadipate + CoA + NAD+ <=> Glutaryl-CoA + CO2 + NADH + H+ (R01933, EC 1.2.1.-). Catalysed by dihydrolipoyl dehydrogenase: lpdA; 2-oxoglutarate dehydrogenase E2 component (dihydrolipoamide succinyltransferase): odhB.
* Pyruvate => Acetyl-CoA. Pyruvate + CoA + NAD+ <=> Acetyl-CoA + CO2 + NADH + H+ (R00209, EC 1.2.1.104). Catalysed by pyruvate dehydrogenase E1 component subunit alpha: pdhA (CFBP5507_05475); pyruvate dehydrogenase E1 component subunit beta: CFBP5507_05480; dihydrolipoyl dehydrogenase: lpdA; pyruvate dehydrogenase E2 component (dihydrolipoyllysine-residue acetyltransferase): CFBP5507_05485.
* 3-Methyl-2-oxobutanoic acid => 2-Methylpropanoyl-CoA. 3-Methyl-2-oxobutanoic acid + CoA + NAD+ <=> 2-Methylpropanoyl-CoA + CO2 + NADH + H+ (R01210, EC 1.2.1.25). Catalysed by dihydrolipoyl dehydrogenase: lpdA; 2-oxoisovalerate dehydrogenase E2 component (dihydrolipoyl transacylase): CFBP5507_21600.
* (S)-3-Methyl-2-oxopentanoic acid => (S)-2-Methylbutanoyl-CoA. (S)-3-Methyl-2-oxopentanoic acid + CoA + NAD+ <=> (S)-2-Methylbutanoyl-CoA + CO2 + NADH + H+ (R03171, EC 1.2.1.25). Catalysed by dihydrolipoyl dehydrogenase: lpdA; 2-oxoisovalerate dehydrogenase E2 component (dihydrolipoyl transacylase): CFBP5507_21600.
* Oxaloacetate <=> L-Aspartate. L-Aspartate + 2-Oxoglutarate <=> Oxaloacetate + L-Glutamate (R00355, EC 2.6.1.1). Catalysed by aspartate aminotransferase: CFBP5507_09725.
* alpha-Isopropylmalate => (2R,3S)-3-Isopropylmalate. (2R,3S)-3-Isopropylmalate <=> alpha-Isopropylmalate (R10170, EC 4.2.1.33). Catalysed by 3-isopropylmalate/(R)-2-methylmalate dehydratase large subunit: leuC; 3-isopropylmalate/(R)-2-methylmalate dehydratase small subunit: leuD.
* (2R,3S)-3-Isopropylmalate => 4-Methyl-2-oxopentanoate. (2R,3S)-3-Isopropylmalate + NAD+ <=> 4-Methyl-2-oxopentanoate + CO2 + NADH + H+ (R10052, EC 1.1.1.85). Catalysed by 3-isopropylmalate dehydrogenase: leuB.
* 4-Methyl-2-oxopentanoate => 3-Methylbutanoyl-CoA. 4-Methyl-2-oxopentanoate + CoA + NAD+ <=> 3-Methylbutanoyl-CoA + CO2 + NADH + H+ (R01651, EC 1.2.1.25). Catalysed by dihydrolipoyl dehydrogenase: lpdA; 2-oxoisovalerate dehydrogenase E2 component (dihydrolipoyl transacylase): CFBP5507_21600.
* 2-(2'-Methylthio)ethylmalic acid <=> 3-(2'-Methylthio)ethylmalic acid (R08620, EC 4.2.1.170). Catalysed by 3-isopropylmalate/(R)-2-methylmalate dehydratase large subunit: leuC.
* 2-(3'-Methylthio)propylmalic acid <=> 3-(3'-Methylthio)propylmalic acid (R08624, EC 4.2.1.170). Catalysed by 3-isopropylmalate/(R)-2-methylmalate dehydratase large subunit: leuC.
* 2-(4'-Methylthio)butylmalic acid <=> 3-(4'-Methylthio)butylmalic acid (R08628, EC 4.2.1.170). Catalysed by 3-isopropylmalate/(R)-2-methylmalate dehydratase large subunit: leuC.
* 2-(5'-Methylthio)pentylmalic acid <=> 3-(5'-Methylthio)pentylmalic acid (R08634, EC 4.2.1.170). Catalysed by 3-isopropylmalate/(R)-2-methylmalate dehydratase large subunit: leuC.
* 2-(6'-Methylthio)hexylmalic acid <=> 3-(6'-Methylthio)hexylmalic acid (R08641, EC 4.2.1.170). Catalysed by 3-isopropylmalate/(R)-2-methylmalate dehydratase large subunit: leuC.
* 2-(7'-Methylthio)heptylmalic acid <=> 3-(7'-Methylthio)heptylmalic acid (R08645, EC 4.2.1.170). Catalysed by 3-isopropylmalate/(R)-2-methylmalate dehydratase large subunit: leuC.

Modules complete in this genome:
* Valine/isoleucine biosynthesis, pyruvate => valine / 2-oxobutanoate => isoleucine (M00019)
* Ornithine biosynthesis, glutamate => ornithine (M00028)
* Citrate cycle, first carbon oxidation, oxaloacetate => 2-oxoglutarate (M00010)
* Citrate cycle, second carbon oxidation, 2-oxoglutarate => oxaloacetate (M00011)
* Leucine biosynthesis, 2-oxoisovalerate => 2-oxoisocaproate (M00432)
* Pyruvate oxidation, pyruvate => acetyl-CoA (M00307)
